Metabolic pathways - Sinocyclocheilus grahami (golden-line barbel) (part 8 of 14)
KEGG pathway sgh01100
Organism: Sinocyclocheilus grahami (golden-line barbel) (Eukaryotes > Animals > Fishes > Cypriniformes)
Derived from the reference map by orthology, which does not show that the pathway is active here.

## Further reactions
Acetyl adenylate <=> Acetyl-CoA. Acetyl adenylate + CoA <=> AMP + Acetyl-CoA (R00236, EC 6.2.1.1). Catalysed by acetyl-CoA synthetase: 107551550, 107559859, acss2l, 107582826, 107590870, 107596269.
Acetaldehyde <=> Acetate. Acetaldehyde + NAD+ + H2O <=> Acetate + NADH + H+ (R00710, EC 1.2.1.3). Catalysed by aldehyde dehydrogenase (NAD+): aldh2, aldh3a2b, 107583027, aldh3a2a, 107587226, 107597555; aldehyde dehydrogenase family 9 member A1: aldh9a1a.1, 107585917, aldh9a1b; aldehyde dehydrogenase family 7 member A1: aldh7a1.
Acetaldehyde <=> Acetate. Acetaldehyde + NADP+ + H2O <=> Acetate + NADPH + H+ (R00711, EC 1.2.1.5). Catalysed by aldehyde dehydrogenase (NAD(P)+): aldh3b1.
Pyruvate <=> (R)-Lactate. (R)-Lactate + 2 Ferricytochrome c <=> Pyruvate + 2 Ferrocytochrome c + 2 H+ (R00197, EC 1.1.2.4). Catalysed by D-lactate dehydrogenase (cytochrome): ldhd (107571975).
Acetyl phosphate <=> Acetate. Acetyl phosphate + H2O <=> Acetate + Orthophosphate (R00317, EC 3.6.1.7). Catalysed by acylphosphatase: acyp2 (107557421), acyp1 (107589769).
Pyruvate <=> Acetyl-CoA. Pyruvate + CoA + NAD+ <=> Acetyl-CoA + CO2 + NADH + H+ (R00209, EC 1.2.1.104). Catalysed by pyruvate dehydrogenase E1 component subunit alpha: 107586777, 107592287, 107599948; pyruvate dehydrogenase E1 component subunit beta: 107586915, pdhb (107593072); dihydrolipoyl dehydrogenase: 107575708, 107576250, 107598889; pyruvate dehydrogenase E2 component (dihydrolipoyllysine-residue acetyltransferase): dlat (107551651), 107603285.
Pyruvate <=> (S)-Lactate. (S)-Lactate + NAD+ <=> Pyruvate + NADH + H+ (R00703, EC 1.1.1.27). Catalysed by L-lactate dehydrogenase: ldhbb (107551416), 107558315, 107562837, 107586539, 107589975.
Pyruvate <=> L-Cysteine. L-Cysteine + H2O <=> Hydrogen sulfide + Pyruvate + Ammonia (R00782, EC 4.4.1.1, 4.4.1.13). Catalysed by kynurenine---oxoglutarate transaminase / cysteine-S-conjugate beta-lyase / glutamine---phenylpyruvate transaminase: 107587404, ccbl2, kyat1; cystathionine gamma-lyase: 107582733, 107585162, 107585163.
L-Cystine <=> Thiocysteine. L-Cystine + H2O <=> Pyruvate + Ammonia + Thiocysteine (R02408, EC 4.4.1.1, 4.4.1.13). Catalysed by kynurenine---oxoglutarate transaminase / cysteine-S-conjugate beta-lyase / glutamine---phenylpyruvate transaminase: 107587404, ccbl2, kyat1; cystathionine gamma-lyase: 107582733, 107585162, 107585163.
L-Cysteate <=> 3-Sulfopyruvate. L-Cysteate + 2-Oxoglutarate <=> 3-Sulfopyruvate + L-Glutamate (R02433, EC 2.6.1.1). Catalysed by aspartate aminotransferase, cytoplasmic: got1l1, 107586067, 107601049; aspartate aminotransferase, mitochondrial: 107557508, 107583854, 107596461, got2a.
Pyruvate <=> Mercaptopyruvate. Mercaptopyruvate + Thioredoxin <=> Hydrogen sulfide + Pyruvate + Thioredoxin disulfide (R03105, EC 2.8.1.2). Catalysed by thiosulfate/3-mercaptopyruvate sulfurtransferase: mpst (107583319).
Mercaptopyruvate <=> L-Cysteine. L-Cysteine + 2-Oxoglutarate <=> Mercaptopyruvate + L-Glutamate (R00895, EC 2.6.1.3). Catalysed by cysteine transaminase: 107559290.
3-Sulfinylpyruvate <=> 3-Sulfino-L-alanine. 3-Sulfino-L-alanine + 2-Oxoglutarate <=> 3-Sulfinylpyruvate + L-Glutamate (R02619, EC 2.6.1.1). Catalysed by aspartate aminotransferase, cytoplasmic: got1l1, 107586067, 107601049; aspartate aminotransferase, mitochondrial: 107557508, 107583854, 107596461, got2a.
3-Sulfino-L-alanine <=> L-Cysteine. L-Cysteine + Oxygen <=> 3-Sulfino-L-alanine (R00893, EC 1.13.11.20). Catalysed by cysteine dioxygenase: cdo1 (107572968), 107573765.
L-Cysteine + [Enzyme]-cysteine <=> [Enzyme]-S-sulfanylcysteine. [Enzyme]-cysteine + L-Cysteine <=> [Enzyme]-S-sulfanylcysteine + L-Alanine (R07460, EC 2.8.1.7). Catalysed by cysteine desulfurase: 107559867, nfs1 (107601922).
3-Sulfino-L-alanine <=> Hypotaurine. 3-Sulfino-L-alanine <=> Hypotaurine + CO2 (R02466, EC 4.1.1.15, 4.1.1.29). Catalysed by glutamate decarboxylase: 107557126, 107567402, 107571742, gad1b, 107584517, gad2, gad1a, gad1; sulfinoalanine decarboxylase / aspartate 1-decarboxylase: csad, 107599458.
Taurine <=> L-Cysteate. L-Cysteate <=> Taurine + CO2 (R01682, EC 4.1.1.15, 4.1.1.29). Catalysed by glutamate decarboxylase: 107557126, 107567402, 107571742, gad1b, 107584517, gad2, gad1a, gad1; sulfinoalanine decarboxylase / aspartate 1-decarboxylase: csad, 107599458.
Hypotaurine <=> Taurine. Hypotaurine + NADPH + H+ + Oxygen <=> Taurine + NADP+ + H2O (R12959, EC 1.8.1.-). Catalysed by dimethylaniline monooxygenase (N-oxide forming) / hypotaurine monooxygenase: 107581476, 107581477, 107581478, 107581480, 107597799, 107597801.
Mercaptopyruvate <=> L-Cysteine. L-Cysteine + 2-Oxoglutarate <=> Mercaptopyruvate + Glutamate (R00896, EC 2.6.1.1). Catalysed by aspartate aminotransferase, cytoplasmic: got1l1, 107586067, 107601049; aspartate aminotransferase, mitochondrial: 107557508, 107583854, 107596461, got2a.
Phosphoenolpyruvate <=> Pyruvate. Nucleoside triphosphate + Pyruvate <=> NDP + Phosphoenolpyruvate (R02320, EC 2.7.1.40). Catalysed by pyruvate kinase: 107553360, 107570801, 107573699, pkma, 107598826.
Oxaloacetate <=> L-Aspartate. L-Aspartate + H2O + Oxygen <=> Oxaloacetate + Ammonia + Hydrogen peroxide (R00357, EC 1.4.3.2). Catalysed by L-amino-acid oxidase: 107586302, 107601700.
2-Oxoglutarate <=> Succinyl-CoA. 2-Oxoglutarate + CoA + NAD+ <=> Succinyl-CoA + CO2 + NADH + H+ (R08549, EC 1.2.1.105). Catalysed by 2-oxoglutarate dehydrogenase E1 component: ogdhb, ogdha, 107585351, ogdhl, 107588948, 107591944; dihydrolipoyl dehydrogenase: 107575708, 107576250, 107598889; 2-oxoglutarate dehydrogenase E2 component (dihydrolipoamide succinyltransferase): 107554778, dlst.
D-Glutamate <=> D-Glutamine. D-Glutamine + H2O <=> D-Glutamate + Ammonia (R01579, EC 3.5.1.2). Catalysed by glutaminase: gls2a, 107565021, 107578069, 107585893, 107586966, 107586995, glsl, 107600978, 107602138.
D-Glutamate <=> 5-Oxo-D-proline. D-Glutamate <=> 5-Oxo-D-proline + H2O (R01583, EC 4.2.1.48). Catalysed by D-glutamate cyclase: 107582942.
trans,trans-Farnesyl diphosphate <=> Squalene. 2 trans,trans-Farnesyl diphosphate + NADPH + H+ <=> Squalene + 2 Diphosphate + NADP+ (R06223, EC 2.5.1.21). Catalysed by farnesyl-diphosphate farnesyltransferase: fdft1.
Lanosterol <=> 4,4-Dimethyl-5alpha-cholesta-8,14,24-trien-3beta-ol. Lanosterol + 6 Reduced ferredoxin + 6 H+ + 3 Oxygen <=> 4,4-Dimethyl-5alpha-cholesta-8,14,24-trien-3beta-ol + Formate + 6 Oxidized ferredoxin + 4 H2O (R12323, EC 1.14.15.36). Catalysed by sterol 14alpha-demethylase: cyp51a1.
Zymosterol <=> 5alpha-Cholesta-7,24-dien-3beta-ol (R04804, EC 5.3.3.5). Catalysed by cholestenol Delta-isomerase: ebp.
Desmosterol <=> Cholesterol. Cholesterol + NADP+ <=> Desmosterol + H+ + NADPH (R01457, EC 1.3.1.72). Catalysed by Delta24-sterol reductase: 107566150, dhcr24.
7-Dehydrodesmosterol <=> 7-Dehydrocholesterol. 7-Dehydrodesmosterol + NADPH + H+ <=> 7-Dehydrocholesterol + NADP+ (R07507, EC 1.3.1.72). Catalysed by Delta24-sterol reductase: 107566150, dhcr24.
Lathosterol <=> 5alpha-Cholesta-7,24-dien-3beta-ol. Lathosterol + NADP+ <=> 5alpha-Cholesta-7,24-dien-3beta-ol + NADPH + H+ (R05703, EC 1.3.1.72). Catalysed by Delta24-sterol reductase: 107566150, dhcr24.
2-Methylpropanoyl-CoA <=> 2-Methylprop-2-enoyl-CoA. 2-Methylpropanoyl-CoA + Acceptor <=> 2-Methylprop-2-enoyl-CoA + Reduced acceptor (R02661, EC 1.3.8.1, 1.3.8.5, 1.3.8.7, 1.3.99.-). Catalysed by butyryl-CoA dehydrogenase: 107567748, 107589029; acyl-CoA dehydrogenase: 107584839, 107602542; short-chain 2-methylacyl-CoA dehydrogenase: 107574492, 107580754; isobutyryl-CoA dehydrogenase: acad8 (107582571), 107597574.
2-Methylprop-2-enoyl-CoA <=> (S)-3-Hydroxyisobutyryl-CoA. 2-Methylprop-2-enoyl-CoA + H2O <=> (S)-3-Hydroxyisobutyryl-CoA (R04224, EC 4.2.1.17). Catalysed by enoyl-CoA hydratase: echs1, 107601864; enoyl-CoA hydratase / 3-hydroxyacyl-CoA dehydrogenase / 3,2-trans-enoyl-CoA isomerase: ehhadh; enoyl-CoA hydratase / long-chain 3-hydroxyacyl-CoA dehydrogenase: 107550361, hadhaa, 107594700, 107600864.
(S)-3-Hydroxyisobutyryl-CoA <=> (S)-3-Hydroxyisobutyrate. (S)-3-Hydroxyisobutyryl-CoA + H2O <=> CoA + (S)-3-Hydroxyisobutyrate (R05064, EC 3.1.2.4). Catalysed by 3-hydroxyisobutyryl-CoA hydrolase: hibch, 107602132.
(S)-3-Hydroxyisobutyrate <=> (S)-Methylmalonate semialdehyde. (S)-3-Hydroxyisobutyrate + NAD+ <=> (S)-Methylmalonate semialdehyde + NADH + H+ (R05066, EC 1.1.1.31). Catalysed by 3-hydroxyisobutyrate dehydrogenase: 107550829, 107592003, 107596727, 107602396.
(S)-Methylmalonate semialdehyde <=> Propanoyl-CoA. (S)-Methylmalonate semialdehyde + CoA + NAD+ <=> Propanoyl-CoA + CO2 + NADH + H+ (R00935, EC 1.2.1.27). Catalysed by malonate-semialdehyde dehydrogenase (acetylating) / methylmalonate-semialdehyde dehydrogenase: 107559872, 107586880.
(S)-Methylmalonate semialdehyde <=> Methylmalonate. (S)-Methylmalonate semialdehyde + NAD+ + H2O <=> Methylmalonate + NADH + H+ (R03869, EC 1.2.1.3). Catalysed by aldehyde dehydrogenase (NAD+): aldh2, aldh3a2b, 107583027, aldh3a2a, 107587226, 107597555; aldehyde dehydrogenase family 9 member A1: aldh9a1a.1, 107585917, aldh9a1b; aldehyde dehydrogenase family 7 member A1: aldh7a1.
(S)-Methylmalonate semialdehyde <=> Methylmalonate. Methylmalonate + Hydrogen peroxide <=> (S)-Methylmalonate semialdehyde + Oxygen + H2O (R03871, EC 1.2.3.1). Catalysed by aldehyde oxidase: aox6, aox5.
(S)-Methylmalonate semialdehyde <=> L-3-Aminoisobutanoate. L-3-Aminoisobutanoate + 2-Oxoglutarate <=> (S)-Methylmalonate semialdehyde + L-Glutamate (R04188, EC 2.6.1.22). Catalysed by 4-aminobutyrate aminotransferase / (S)-3-amino-2-methylpropionate transaminase: 107568422, abat.
2-Methylpropanoyl-CoA <=> [Dihydrolipoyllysine-residue (2-methylpropanoyl)transferase] S-(2-methylpropanoyl)dihydrolipoyllysine. 2-Methylpropanoyl-CoA + Enzyme N6-(dihydrolipoyl)lysine <=> CoA + [Dihydrolipoyllysine-residue (2-methylpropanoyl)transferase] S-(2-methylpropanoyl)dihydrolipoyllysine (R02662, EC 2.3.1.168). Catalysed by 2-oxoisovalerate dehydrogenase E2 component (dihydrolipoyl transacylase): 107588055, dbt, 107593857.
(9Z,12Z,15Z)-Octadecatrienoic acid <=> Phosphatidylcholine. Phosphatidylcholine + H2O <=> 1-Acyl-sn-glycero-3-phosphocholine + (9Z,12Z,15Z)-Octadecatrienoic acid (R07859, EC 3.1.1.4). Catalysed by secretory phospholipase A2: 107550943, 107550944, 107551354, 107554411, 107554412, 107557937, pla2g12a (107564125), pla2g12b (107564523), 107564700, 107568924, 107582608, 107588994, 107592754; phospholipase B1, membrane-associated: 107583542, 107583717; cytosolic phospholipase A2: 107553138, 107553151, 107553182, 107563421, 107563437, 107563438, 107583642, 107583702, 107589895, 107591457, 107591493, 107594671, pla2g4ab (107599091), pla2g4c (107599554); calcium-independent phospholipase A2: 107559554, 107602675; HRAS-like suppressor 3: 107550865, 107550891, 107577580, 107601479, 107601481.
Phosphatidylcholine <=> Phosphatidate. Phosphatidylcholine + H2O <=> Phosphatidate + Choline (R01310, EC 3.1.4.4). Catalysed by phospholipase D1/2: 107550602, 107586035, pld1b (107586751), 107590246, 107596108, 107599219, 107600399; phospholipase D3/4: 107560172, pld3 (107575394), 107577468, 107602093.
(9Z,12Z,15Z)-Octadecatrienoic acid <=> Phosphatidylcholine. Phosphatidylcholine + H2O <=> 2-Acyl-sn-glycero-3-phosphocholine + (9Z,12Z,15Z)-Octadecatrienoic acid (R07860, EC 3.1.1.32). Catalysed by HRAS-like suppressor 3: 107550865, 107550891, 107577580, 107601479, 107601481.
Phenylpyruvate <=> 2-Hydroxyphenylacetate. Phenylpyruvate + Oxygen <=> 2-Hydroxyphenylacetate + CO2 (R01372, EC 1.13.11.27). Catalysed by 4-hydroxyphenylpyruvate dioxygenase: 107550569, hpda.
Phenylpyruvate <=> 2-Hydroxy-3-phenylpropenoate (R01378, EC 5.3.2.1). Catalysed by phenylpyruvate tautomerase: 107594906, 107594949.
L-Phenylalanine <=> Phenylpyruvate. L-Phenylalanine + H2O + Oxygen <=> Phenylpyruvate + Ammonia + Hydrogen peroxide (R00689, EC 1.4.3.2). Catalysed by L-amino-acid oxidase: 107586302, 107601700.
Phenylacetic acid <=> Phenylacetaldehyde. Phenylacetaldehyde + NAD+ + H2O <=> Phenylacetic acid + NADH + H+ (R02536, EC 1.2.1.5). Catalysed by aldehyde dehydrogenase (NAD(P)+): aldh3b1.
Phenylacetic acid <=> Phenylacetaldehyde. Phenylacetaldehyde + NADP+ + H2O <=> Phenylacetic acid + NADPH + H+ (R02537, EC 1.2.1.5). Catalysed by aldehyde dehydrogenase (NAD(P)+): aldh3b1.
3-Fumarylpyruvate <=> Fumarate + Pyruvate. 3-Fumarylpyruvate + H2O <=> Fumarate + Pyruvate (R01085, EC 3.7.1.5). Catalysed by acylpyruvate hydrolase: 107555652, 107586183, 107586194.
Gentisate aldehyde <=> 2,5-Dihydroxybenzoate. 2,5-Dihydroxybenzoate + Hydrogen peroxide <=> Gentisate aldehyde + Oxygen + H2O (R02657, EC 1.2.3.1). Catalysed by aldehyde oxidase: aox6, aox5.
L-Phenylalanine <=> Phenethylamine. L-Phenylalanine <=> Phenethylamine + CO2 (R00699, EC 4.1.1.28). Catalysed by aromatic-L-amino-acid/L-tryptophan decarboxylase: 107551213, 107601670.
L-Phenylalanine <=> L-Tyrosine. Tetrahydrobiopterin + L-Phenylalanine + Oxygen <=> Dihydrobiopterin + L-Tyrosine + H2O (R01795, EC 1.14.16.1). Catalysed by phenylalanine-4-hydroxylase: pah (107587527), 107590936.
L-Tyrosine + 3,4-Dihydroxy-L-phenylalanine <=> Dopaquinone. 3,4-Dihydroxy-L-phenylalanine + L-Tyrosine + Oxygen <=> Dopaquinone + 3,4-Dihydroxy-L-phenylalanine + H2O (R02078, EC 1.14.18.1). Catalysed by tyrosinase: tyr.
3-(4-Hydroxyphenyl)pyruvate <=> 2-Hydroxy-3-(4-hydroxyphenyl)propenoate (R03342, EC 5.3.2.1). Catalysed by phenylpyruvate tautomerase: 107594906, 107594949.
4-Hydroxyphenylacetaldehyde <=> 4-Hydroxyphenylacetate. 4-Hydroxyphenylacetaldehyde + NAD+ + H2O <=> 4-Hydroxyphenylacetate + NADH + H+ (R02695, EC 1.2.1.5). Catalysed by aldehyde dehydrogenase (NAD(P)+): aldh3b1.
4-Hydroxyphenylacetaldehyde <=> 4-Hydroxyphenylacetate. 4-Hydroxyphenylacetaldehyde + NADP+ + H2O <=> 4-Hydroxyphenylacetate + NADPH + H+ (R02697, EC 1.2.1.5). Catalysed by aldehyde dehydrogenase (NAD(P)+): aldh3b1.
Mandelonitrile <=> Prunasin. Prunasin + H2O <=> Mandelonitrile + D-Glucose (R02558, EC 3.2.1.21). Catalysed by beta-glucosidase: gba3 (107601163).
Prunasin <=> Amygdalin. Prunasin + D-Glucose <=> Amygdalin + H2O (R02985, EC 3.2.1.21). Catalysed by beta-glucosidase: gba3.
Quercetin <=> Isoquercitrin. Isoquercitrin + H2O <=> Quercetin + beta-D-Glucose (R13065, EC 3.2.1.21). Catalysed by beta-glucosidase: gba3.
4-Coumaryl alcohol <=> p-Hydroxyphenyl lignin (R04007, EC 1.11.1.7). Catalysed by peroxiredoxin 6: 107568324, 107581500, prdx6 (107597803).
Coniferyl alcohol <=> Guaiacyl lignin (R02596, EC 1.11.1.7). Catalysed by peroxiredoxin 6: 107568324, 107581500, prdx6.
Sinapyl alcohol <=> Syringyl lignin (R03919, EC 1.11.1.7). Catalysed by peroxiredoxin 6: 107568324, 107581500, prdx6.
cis-Aconitate <=> Itaconate. cis-Aconitate <=> Itaconate + CO2 (R02243, EC 4.1.1.6). Catalysed by aconitate decarboxylase: 107568925, 107570155, 107573949, 107573956, 107597428.
Citrate <=> beta-Citryl-L-glutamate. ATP + Citrate + L-Glutamate <=> ADP + Orthophosphate + beta-Citryl-L-glutamate (R10677, EC 6.3.1.17). Catalysed by beta-citrylglutamate/N-acetylaspartylglutamate synthase: 107556480, 107591767.
3-Phospho-D-glyceroyl phosphate <=> 2,3-Bisphospho-D-glycerate (R01662, EC 5.4.2.4). Catalysed by bisphosphoglycerate/phosphoglycerate mutase: 107576414, 107590805.
2,3-Bisphospho-D-glycerate <=> 3-Phospho-D-glycerate. 2,3-Bisphospho-D-glycerate + Protein histidine <=> 3-Phospho-D-glycerate + Protein N(tau)-phospho-L-histidine (R01516, EC 5.4.2.11). Catalysed by bisphosphoglycerate/phosphoglycerate mutase: 107576414, 107590805.
2,3-Bisphospho-D-glycerate <=> 2-Phospho-D-glycerate. 2,3-Bisphospho-D-glycerate + H2O <=> 2-Phospho-D-glycerate + Orthophosphate (R09532, EC 3.1.3.80). Catalysed by multiple inositol-polyphosphate phosphatase / 2,3-bisphosphoglycerate 3-phosphatase: 107553544, 107553810, minpp1a (107583552).
D-Ribulose 5-phosphate <=> D-Ribulose. ATP + D-Ribulose <=> ADP + D-Ribulose 5-phosphate (R01526, EC 2.7.1.47). Catalysed by D-ribulokinase: fggy (107563082).
GTP <=> GMP. GTP + H2O <=> GMP + Diphosphate (R00426, EC 3.6.1.9). Catalysed by ectonucleotide pyrophosphatase/phosphodiesterase family member 1/3: enpp1, 107562320.
GMP <=> GDP. GDP + H2O <=> GMP + Orthophosphate (R00328, EC 3.6.1.5, 3.6.1.6). Catalysed by apyrase: 107551200, 107566185, 107567076, entpd1, entpd8, entpd3; ectonucleoside triphosphate diphosphohydrolase 5/6: 107553047, 107559893, 107576405, 107583517, 107586906; soluble calcium-activated nucleotidase 1: 107552124, 107564575, 107567625, 107571310; ectonucleoside triphosphate diphosphohydrolase 4: 107553130, entpd4 (107559455).
GDP <=> GTP. GTP + H2O <=> GDP + Orthophosphate (R00335, EC 3.6.1.5). Catalysed by apyrase: 107551200, 107566185, 107567076, entpd1, entpd8, entpd3.
Guanosine 3'-diphosphate 5'-triphosphate <=> Guanosine 3',5'-bis(diphosphate). Guanosine 3'-diphosphate 5'-triphosphate + H2O <=> Guanosine 3',5'-bis(diphosphate) + Orthophosphate (R03409, EC 3.6.1.11). Catalysed by exopolyphosphatase: 107556083, prune1 (107588509).
Guanosine 3',5'-bis(diphosphate) <=> GDP. Guanosine 3',5'-bis(diphosphate) + H2O <=> GDP + Diphosphate (R00336, EC 3.1.7.2). Catalysed by guanosine-3',5'-bis(diphosphate) 3'-pyrophosphohydrolase: 107581130, hddc3 (107596437).
GDP <=> GTP. GTP + Pyruvate <=> GDP + Phosphoenolpyruvate (R00430, EC 2.7.1.40). Catalysed by pyruvate kinase: 107553360, 107570801, 107573699, pkma, 107598826.
GTP <=> 3',5'-Cyclic GMP. GTP <=> 3',5'-Cyclic GMP + Diphosphate (R00434, EC 4.6.1.1, 4.6.1.2). Catalysed by guanylate cyclase, other: 107552331, 107587875, 107598015; adenylate cyclase 1: 107559745, adcy1b (107563079), 107568325, 107568330, adcy1a (107581454); adenylate cyclase 2: adcy2a (107551198), adcy2 (107584338), 107595616; adenylate cyclase 3: adcy3b (107593287), adcy3a (107598935); adenylate cyclase 4: 107572836; adenylate cyclase 5: 107555914, 107596066; adenylate cyclase 6: 107568450, adcy6b (107571464), 107594095, 107601336; adenylate cyclase 7: 107551487, 107554606; adenylate cyclase 8: 107549698, 107557810, adcy8 (107569488), 107592799, 107594777, 107603098; adenylate cyclase 9: 107553626, 107566051, adcy9a (107566672), adcy9 (107601541); guanylate cyclase soluble subunit alpha: gucy1a2 (107560840), 107566890, 107572203, 107598251; guanylate cyclase soluble subunit beta: 107581489, gucy1b1 (107598282), 107598617; heat-stable enterotoxin receptor: gucy2ca (107563725), gucy2cb (107584206); guanylate cyclase 2D/E: 107579190, gucy2d (107599205); guanylate cyclase 2F: 107588151, 107589733, gc2 (107596472); atrial natriuretic peptide receptor 1: 107598010; atrial natriuretic peptide receptor 2: 107559735, 107563522, npr2 (107595992); guanylate cyclase 2G: 107566740, 107571103, gucy2g (107581632).
3',5'-Cyclic GMP <=> GMP. 3',5'-Cyclic GMP + H2O <=> GMP (R01234, EC 3.1.4.17, 3.1.4.35). Catalysed by rod cGMP-specific 3',5'-cyclic phosphodiesterase subunit alpha: 107601194; cGMP-inhibited 3',5'-cyclic phosphodiesterase B: 107585943, pde3b (107593359); dual 3',5'-cyclic-AMP and -GMP phosphodiesterase 11: 107550795, 107561714, pde11al (107596730), 107600733; calcium/calmodulin-dependent 3',5'-cyclic nucleotide phosphodiesterase: pde1ca (107554928), pde1cb (107599240), 107600252, 107601607; rod cGMP-specific 3',5'-cyclic phosphodiesterase subunit beta: pde6b (107589274), 107591729; cone cGMP-specific 3',5'-cyclic phosphodiesterase subunit alpha': 107557364, 107598595; retinal cone rhodopsin-sensitive cGMP 3',5'-cyclic phosphodiesterase subunit gamma: 107572348; high affinity cGMP-specific 3',5'-cyclic phosphodiesterase 9: 107551964, 107555910, pde9ab (107556423), 107577375, 107586298, 107596100, 107600796; cGMP-specific 3',5'-cyclic phosphodiesterase: pde5ab (107559836), 107563895, 107571930; cGMP-dependent 3',5'-cyclic phosphodiesterase: 107570564, 107573751; cAMP and cAMP-inhibited cGMP 3',5'-cyclic phosphodiesterase 10: 107551341, pde10a (107564529); cGMP-inhibited 3',5'-cyclic phosphodiesterase A: 107583934, 107590531.
Guanine <=> GMP. GMP + Diphosphate <=> Guanine + 5-Phospho-alpha-D-ribose 1-diphosphate (R01229, EC 2.4.2.8). Catalysed by hypoxanthine phosphoribosyltransferase: hprt1l (107559153), 107560739, 107570646, 107570647, 107601120.
Xanthine <=> Xanthosine 5'-phosphate. Xanthosine 5'-phosphate + Diphosphate <=> Xanthine + 5-Phospho-alpha-D-ribose 1-diphosphate (R02142, EC 2.4.2.8). Catalysed by hypoxanthine phosphoribosyltransferase: hprt1l, 107560739, 107570646, 107570647, 107601120.
Xanthosine 5'-phosphate <=> Xanthosine. Xanthosine 5'-phosphate + H2O <=> Xanthosine + Orthophosphate (R02719, EC 3.1.3.5). Catalysed by 5'-nucleotidase: 107549276, 107549510, nt5c2l1, 107556379, 107565201, 107567439, 107568788, 107578431, 107585323, 107585516, nt5c1ab, 107588591, 107588705, nt5m, 107602759; 5'-nucleotidase: nt5e, 107562347.
Xanthosine <=> Xanthine. Xanthosine + Orthophosphate <=> Xanthine + alpha-D-Ribose 1-phosphate (R02297, EC 2.4.2.1). Catalysed by purine-nucleoside phosphorylase: 107549813, 107552735, 107552818, 107556080, 107559547, pnp5a, 107570765, 107574318, 107577913, pnp6, pnp4b.
1,7-Dimethylxanthine <=> 5-Acetylamino-6-formylamino-3-methyluracil (R07940, EC 2.3.1.5). Catalysed by arylamine N-acetyltransferase: 107551480, 107588554.
1,7-Dimethylxanthine <=> 1,7-Dimethyluric acid. 1,7-Dimethylxanthine + Oxygen + H2O <=> 1,7-Dimethyluric acid + Hydrogen peroxide (R07977, EC 1.17.3.2). Catalysed by xanthine dehydrogenase/oxidase: xdh, 107594783.
dGTP <=> dGMP. dGTP + H2O <=> dGMP + Diphosphate (R01855, EC 3.6.1.-). Catalysed by XTP/dITP diphosphohydrolase: 107581499, itpa (107597797).
Deoxyguanosine <=> dGMP. ATP + Deoxyguanosine <=> ADP + dGMP (R01967, EC 2.7.1.113). Catalysed by deoxycitidine/deoxyadenosine/deoxyguanosine kinase: 107548225, 107559410, 107584655, dck (107585435); deoxyguanosine kinase: 107548508.
Deoxyguanosine <=> dGMP. dGMP + H2O <=> Deoxyguanosine + Orthophosphate (R01968, EC 3.1.3.5, 3.1.3.89). Catalysed by 5'-nucleotidase: 107549276, 107549510, nt5c2l1, 107556379, 107565201, 107567439, 107568788, 107578431, 107585323, 107585516, nt5c1ab, 107588591, 107588705, nt5m, 107602759; 5'-deoxynucleotidase: 107580122, hddc2 (107598075); 5'-nucleotidase: nt5e, 107562347.
Deoxyguanosine <=> Guanine. Deoxyguanosine + Orthophosphate <=> Guanine + 2-Deoxy-D-ribose 1-phosphate (R01969, EC 2.4.2.1). Catalysed by purine-nucleoside phosphorylase: 107549813, 107552735, 107552818, 107556080, 107559547, pnp5a, 107570765, 107574318, 107577913, pnp6, pnp4b.
Dihydrofolate <=> Folate. Dihydrofolate + NAD+ <=> Folate + NADH + H+ (R02235, EC 1.5.1.3). Catalysed by dihydrofolate reductase: 107553959, 107583831, dhfr, 107595040.
Folate <=> Tetrahydrofolate. Tetrahydrofolate + 2 NAD+ <=> Folate + 2 NADH + 2 H+ (R00937, EC 1.5.1.3). Catalysed by dihydrofolate reductase: 107553959, 107583831, dhfr, 107595040.
Tetrahydrofolate <=> 10-Formyltetrahydrofolate. 10-Formyltetrahydrofolate + NADP+ + H2O <=> Tetrahydrofolate + CO2 + NADPH + H+ (R00941, EC 1.5.1.6). Catalysed by formyltetrahydrofolate dehydrogenase: 107580561, 107586352, 107592231.
5,10-Methylenetetrahydrofolate <=> 5-Methyltetrahydrofolate. 5-Methyltetrahydrofolate + NADP+ <=> 5,10-Methylenetetrahydrofolate + NADPH + H+ (R01224, EC 1.5.1.53). Catalysed by methylenetetrahydrofolate reductase (NADPH): 107595790, mthfr (107602465).
Tetrahydrofolate <=> Folinic acid. Folinic acid + L-Glutamate <=> Tetrahydrofolate + N-Formyl-L-glutamate (R03189, EC 2.1.2.5). Catalysed by glutamate formiminotransferase / formiminotetrahydrofolate cyclodeaminase: ftcd.
Folinic acid <=> 5,10-Methenyltetrahydrofolate. ATP + Folinic acid + H+ <=> ADP + Orthophosphate + 5,10-Methenyltetrahydrofolate (R02301, EC 6.3.3.2). Catalysed by 5-formyltetrahydrofolate cyclo-ligase: mthfs (107591312).
5,10-Methenyltetrahydrofolate <=> 5-Formiminotetrahydrofolate. 5-Formiminotetrahydrofolate + H+ <=> 5,10-Methenyltetrahydrofolate + Ammonia (R02302, EC 4.3.1.4). Catalysed by glutamate formiminotransferase / formiminotetrahydrofolate cyclodeaminase: ftcd.
Tetrahydrofolate <=> 10-Formyltetrahydrofolate. L-Methionyl-tRNA + 10-Formyltetrahydrofolate <=> Tetrahydrofolate + N-Formylmethionyl-tRNA (R03940, EC 2.1.2.9). Catalysed by methionyl-tRNA formyltransferase: mtfmt (107596429).
Tetrahydrofolate <=> 5,10-Methenyltetrahydrofolate. 5'-Phosphoribosylglycinamide + 5,10-Methenyltetrahydrofolate + H2O <=> 5'-Phosphoribosyl-N-formylglycinamide + Tetrahydrofolate (R04326, EC 2.1.2.2). Catalysed by phosphoribosylamine--glycine ligase / phosphoribosylglycinamide formyltransferase / phosphoribosylformylglycinamidine cyclo-ligase: gart.
Folate <=> Tetrahydrofolate. Tetrahydrofolate + 2 NADP+ <=> Folate + 2 NADPH + 2 H+ (R00940, EC 1.5.1.3). Catalysed by dihydrofolate reductase: 107553959, 107583831, dhfr, 107595040.
Dihydrofolate <=> Folate. Dihydrofolate + NADP+ <=> Folate + NADPH + H+ (R02236, EC 1.5.1.3). Catalysed by dihydrofolate reductase: 107553959, 107583831, dhfr, 107595040.
L-Methionine <=> 4-Methylthio-2-oxobutanoic acid. L-Methionine + H2O + Oxygen <=> 4-Methylthio-2-oxobutanoic acid + Ammonia + Hydrogen peroxide (R00648, EC 1.4.3.2). Catalysed by L-amino-acid oxidase: 107586302, 107601700.
Methanethiol <=> Hydrogen sulfide. Methanethiol + Oxygen + H2O <=> Hydrogen sulfide + Formaldehyde + Hydrogen peroxide (R01851, EC 1.8.3.4). Catalysed by methanethiol oxidase: 107556087, selenbp1 (107588475).
Thiosulfate <=> Sulfite. Thiosulfate + Cyanide ion <=> Sulfite + Thiocyanate (R01931, EC 2.8.1.1). Catalysed by thiosulfate/3-mercaptopyruvate sulfurtransferase: mpst.
ADP <=> AMP. ADP + H2O <=> AMP + Orthophosphate (R00122, EC 3.6.1.5). Catalysed by apyrase: 107551200, 107566185, 107567076, entpd1, entpd8, entpd3.
AMP <=> Adenosine. ATP + Adenosine <=> ADP + AMP (R00185, EC 2.7.1.20). Catalysed by adenosine kinase: 107552908, adkb (107595176), 107597736, adka (107601874).
Adenosine <=> Adenine. Adenosine + Orthophosphate <=> Adenine + alpha-D-Ribose 1-phosphate (R01561, EC 2.4.2.1). Catalysed by purine-nucleoside phosphorylase: 107549813, 107552735, 107552818, 107556080, 107559547, pnp5a, 107570765, 107574318, 107577913, pnp6, pnp4b; purine-nucleoside/S-methyl-5'-thioadenosine phosphorylase / adenosine deaminase: 107551973, 107561313.
AMP <=> Adenine. AMP + Diphosphate <=> Adenine + 5-Phospho-alpha-D-ribose 1-diphosphate (R00190, EC 2.4.2.7). Catalysed by adenine phosphoribosyltransferase: 107561462, 107600354, aprt (107600365).
P1,P4-Bis(5'-adenosyl)tetraphosphate <=> ATP. P1,P4-Bis(5'-adenosyl)tetraphosphate + H2O <=> ATP + AMP (R00184, EC 3.6.1.17). Catalysed by bis(5'-nucleosidyl)-tetraphosphatase: 107579639, 107584670, 107600925, 107600926.
ATP <=> AMP. ATP + H2O <=> AMP + Diphosphate (R00087, EC 3.6.1.9). Catalysed by ectonucleotide pyrophosphatase/phosphodiesterase family member 1/3: enpp1, 107562320.
ATP <=> 3',5'-Cyclic AMP. ATP <=> 3',5'-Cyclic AMP + Diphosphate (R00089, EC 4.6.1.1). Catalysed by adenylate cyclase 1: 107559745, adcy1b, 107568325, 107568330, adcy1a; adenylate cyclase 2: adcy2a, adcy2, 107595616; adenylate cyclase 3: adcy3b, adcy3a; adenylate cyclase 4: 107572836; adenylate cyclase 5: 107555914, 107596066; adenylate cyclase 6: 107568450, adcy6b, 107594095, 107601336; adenylate cyclase 7: 107551487, 107554606; adenylate cyclase 8: 107549698, 107557810, adcy8, 107592799, 107594777, 107603098; adenylate cyclase 9: 107553626, 107566051, adcy9a, adcy9.
3',5'-Cyclic AMP <=> AMP. 3',5'-Cyclic AMP + H2O <=> AMP (R00191, EC 3.1.4.17, 3.1.4.53). Catalysed by cAMP-specific phosphodiesterase 4: pde4d (107548338), 107550590, 107553556, 107559365, 107578120, pde4ca (107585054), 107587971, 107588996, pde4b (107590618), 107590663, 107591166, pde4bb (107593782), pde4a (107596808), 107597193, 107599805, 107602226; cGMP-inhibited 3',5'-cyclic phosphodiesterase B: 107585943, pde3b; dual 3',5'-cyclic-AMP and -GMP phosphodiesterase 11: 107550795, 107561714, pde11al, 107600733; calcium/calmodulin-dependent 3',5'-cyclic nucleotide phosphodiesterase: pde1ca, pde1cb, 107600252, 107601607; cGMP-dependent 3',5'-cyclic phosphodiesterase: 107570564, 107573751; high affinity cAMP-specific 3',5'-cyclic phosphodiesterase 7: 107586714, 107590212; high affinity cAMP-specific and IBMX-insensitive 3',5'-cyclic phosphodiesterase 8: 107569977, pde8b (107584647), 107585427, 107595362; cAMP and cAMP-inhibited cGMP 3',5'-cyclic phosphodiesterase 10: 107551341, pde10a; cGMP-inhibited 3',5'-cyclic phosphodiesterase A: 107583934, 107590531.
dATP <=> dADP. dATP + Pyruvate <=> dADP + Phosphoenolpyruvate (R01138, EC 2.7.1.40). Catalysed by pyruvate kinase: 107553360, 107570801, 107573699, pkma, 107598826.
dADP <=> dAMP. ATP + dAMP <=> ADP + dADP (R01547, EC 2.7.4.3). Catalysed by adenylate kinase: 107556371, 107556372, 107556415, ak7a, ak1, 107564491, ak7b, 107587432, 107590615, 107591174, ak5l, 107597952, 107598167, 107599844; adenylate kinase: 107592327, 107595020; adenylate/nucleoside-diphosphate kinase: ak9.
dAMP <=> Deoxyadenosine. dAMP + H2O <=> Deoxyadenosine + Orthophosphate (R02088, EC 3.1.3.5, 3.1.3.89). Catalysed by 5'-nucleotidase: 107549276, 107549510, nt5c2l1, 107556379, 107565201, 107567439, 107568788, 107578431, 107585323, 107585516, nt5c1ab, 107588591, 107588705, nt5m, 107602759; 5'-deoxynucleotidase: 107580122, hddc2; 5'-nucleotidase: nt5e, 107562347.
Deoxyadenosine <=> Deoxyinosine. Deoxyadenosine + H2O <=> Deoxyinosine + Ammonia (R02556, EC 3.5.4.4). Catalysed by adenosine deaminase: 107564650, ada; adenosine deaminase CECR1: 107572575, ada2a, 107581132, ada2b.
Deoxyadenosine <=> Adenine. Deoxyadenosine + Orthophosphate <=> Adenine + 2-Deoxy-D-ribose 1-phosphate (R02557, EC 2.4.2.1). Catalysed by purine-nucleoside phosphorylase: 107549813, 107552735, 107552818, 107556080, 107559547, pnp5a, 107570765, 107574318, 107577913, pnp6, pnp4b.
dAMP <=> Deoxyadenosine. ATP + Deoxyadenosine <=> ADP + dAMP (R02089, EC 2.7.1.76). Catalysed by deoxycitidine/deoxyadenosine/deoxyguanosine kinase: 107548225, 107559410, 107584655, dck.
Sulfite <=> Sulfate. Sulfite + Oxygen + H2O <=> Sulfate + Hydrogen peroxide (R00533, EC 1.8.3.1). Catalysed by sulfite oxidase: suox (107562243).
Hydrogen sulfide <=> S-Sulfanylglutathione. Hydrogen sulfide + Glutathione + Quinone <=> S-Sulfanylglutathione + Hydroquinone (R11929, EC 1.8.5.8). Catalysed by eukaryotic sulfide quinone oxidoreductase: 107557991, 107589329.
Cob(I)yrinate a,c diamide <=> Adenosyl cobyrinate a,c diamide. Cob(I)yrinate a,c diamide + ATP <=> Adenosyl cobyrinate a,c diamide + Triphosphate (R05220, EC 2.5.1.17). Catalysed by cob(I)alamin adenosyltransferase: 107595926, 107597358.
